One subsystem of v4.1.2 (Halion1/dFBA-Y.lipo), a genome-scale metabolic model of Yarrowia lipolytica: 33 reactions and 18 genes.

reaction | equation | compartment | EC | gene rule | PMID
mitochondrial alcohol dehydrogenase | acetaldehyde + H+ + NADH → ethanol + NAD | mitochondrion | 1.1.1.1 | YALI0A15147g or YALI0A16379g or YALI0D25630g or YALI0E07766g or YALI0E17787g | 12499363
aldehyde dehydrogenase (2-methylbutanol, NAD) | 2-methylbutanal + H+ + NADH → 2-methylbutanol + NAD | cytoplasm | 1.1.1.-, 1.1.1.1, 1.1.1.284 | YALI0A15147g or YALI0A16379g or YALI0D25630g or YALI0E07766g or YALI0E17787g or YALI0F09603g | 12702265
aldehyde dehydrogenase (2-methylbutanol, NAD) | 2-methylbutanal + H+ + NADH → 2-methylbutanol + NAD | mitochondrion | 1.1.1.1 | YALI0A15147g or YALI0A16379g or YALI0D25630g or YALI0E07766g or YALI0E17787g | 12499363
aldehyde dehydrogenase (2-phenylethanol, NAD) | H+ + NADH + phenylacetaldehyde → 2-phenylethanol + NAD | cytoplasm | 1.1.1.-, 1.1.1.1, 1.1.1.284 | YALI0A15147g or YALI0A16379g or YALI0D25630g or YALI0E07766g or YALI0E17787g or YALI0F09603g | 12702265
aldehyde dehydrogenase (2-phenylethanol, NAD) | H+ + NADH + phenylacetaldehyde → 2-phenylethanol + NAD | mitochondrion | 1.1.1.1 | YALI0A15147g or YALI0A16379g or YALI0D25630g or YALI0E07766g or YALI0E17787g | 12499363
aldehyde dehydrogenase (3-aminopropanal, NAD) | H2O + NAD + 3-aminopropanal → beta-alanine + 2 H+ + NADH | cytoplasm | 1.2.1.3 | YALI0C03025g or YALI0D07942g or YALI0E00264g or YALI0F04444g | 12586697
aldehyde dehydrogenase (isoamyl alcohol, NAD) | 3-methylbutanal + H+ + NADH → isoamylol + NAD | cytoplasm | 1.1.1.-, 1.1.1.1, 1.1.1.284 | YALI0A15147g or YALI0A16379g or YALI0D25630g or YALI0E07766g or YALI0E17787g or YALI0F09603g | 12702265
aldehyde dehydrogenase (isoamyl alcohol, NAD) | 3-methylbutanal + H+ + NADH → isoamylol + NAD | mitochondrion | 1.1.1.1 | YALI0A15147g or YALI0A16379g or YALI0D25630g or YALI0E07766g or YALI0E17787g | 12499363
aldehyde dehydrogenase (isobutyl alcohol, NAD) | H+ + isobutyraldehyde + NADH → isobutanol + NAD | cytoplasm | 1.1.1.-, 1.1.1.1, 1.1.1.284 | YALI0A15147g or YALI0A16379g or YALI0D25630g or YALI0E07766g or YALI0E17787g or YALI0F09603g | 12702265
aldehyde dehydrogenase (isobutyl alcohol, NAD) | H+ + isobutyraldehyde + NADH → isobutanol + NAD | mitochondrion | 1.1.1.1 | YALI0A15147g or YALI0A16379g or YALI0D25630g or YALI0E07766g or YALI0E17787g | 12499363
aldehyde dehydrogenase (phenylacetaldehyde, NAD) | H2O + NAD + phenylacetaldehyde → 2 H+ + NADH + phenylacetic acid | cytoplasm | 1.2.1.3 | YALI0C03025g or YALI0D07942g or YALI0E00264g or YALI0F04444g | 8801420
aldehyde dehydrogenase (tryptophol, NAD) | H+ + indol-3-ylacetaldehyde + NADH → NAD + tryptophol | cytoplasm | 1.1.1.-, 1.1.1.1, 1.1.1.284 | YALI0A15147g or YALI0A16379g or YALI0D25630g or YALI0E07766g or YALI0E17787g or YALI0F09603g | 12702265
aldehyde dehydrogenase (tryptophol, NAD) | H+ + indol-3-ylacetaldehyde + NADH → NAD + tryptophol | mitochondrion | 1.1.1.1 | YALI0A15147g or YALI0A16379g or YALI0D25630g or YALI0E07766g or YALI0E17787g | 12499363
formaldehyde dehydrogenase | formaldehyde + glutathione + NAD → H+ + NADH + S-formylglutathione | cytoplasm | 1.1.1.-, 1.1.1.1, 1.1.1.284 | YALI0F09603g | -
succinate-semialdehyde dehydrogenase (NADP) | H2O + NADP(+) + succinic semialdehyde → 2 H+ + NADPH + succinate | cytoplasm | 1.2.1.16 | YALI0F26191g | 11031268
2-aminoadipate transaminase | 2-oxoadipic acid + L-glutamate ⇌ 2-oxoglutarate + L-2-aminoadipate | cytoplasm | 2.6.1.39, 2.6.1.57, 2.6.1.7 | YALI0E08360g or YALI0E20977g or YALI0E28787g | 10714900, 19342587
aspartate transaminase | 2-oxoglutarate + L-aspartate ⇌ L-glutamate + oxaloacetate | cytoplasm | 2.6.1.1 | YALI0B02178g or YALI0F29337g | 1859361
histidinol-phosphate transaminase | 3-(imidazol-4-yl)-2-oxopropyl dihydrogen phosphate + L-glutamate → 2-oxoglutarate + L-histidinol phosphate | cytoplasm | 2.6.1.9 | YALI0E01254g | -
L-erythro-4-hydroxyglutamate:2-oxoglutarate aminotransferase | 2-oxoglutarate + erythro-4-hydroxy-L-glutamic acid → L-glutamate + 4-hydroxy-2-oxoglutarate | cytoplasm | 2.6.1.1 | YALI0B02178g or YALI0F29337g | -
phenylalanine transaminase | 2-oxoglutarate + L-phenylalanine ⇌ keto-phenylpyruvate + L-glutamate | cytoplasm | 2.6.1.39, 2.6.1.57 | YALI0E20977g | 9491082, 9491083
phenylalanine transaminase | L-phenylalanine + pyruvate ⇌ keto-phenylpyruvate + L-alanine | cytoplasm | 2.6.1.57, 2.6.1.7 | YALI0C05258g | 9491082, 9491083
tryptophan transaminase | keto-phenylpyruvate + L-tryptophan → indole-3-pyruvate + L-phenylalanine | cytoplasm | 2.6.1.57, 2.6.1.7 | YALI0C05258g | 9491082, 9491083
tyrosine transaminase | 3-(4-hydroxyphenyl)pyruvate + L-alanine ⇌ L-tyrosine + pyruvate | cytoplasm | 2.6.1.57, 2.6.1.7 | YALI0C05258g | 9491082, 9491083
tyrosine transaminase | 3-(4-hydroxyphenyl)pyruvate + L-glutamate ⇌ 2-oxoglutarate + L-tyrosine | cytoplasm | 2.6.1.39, 2.6.1.57 | YALI0E20977g | 9491082, 9491083
tryptophan transaminase | 2-oxoglutarate + L-tryptophan → indole-3-pyruvate + L-glutamate | cytoplasm | 2.6.1.39, 2.6.1.57 | YALI0E20977g | 9491082, 9491083
alcohol dehydrogenase (ethanol to acetaldehyde) | ethanol + NAD → acetaldehyde + H+ + NADH | cytoplasm | 1.1.1.1 | YALI0A15147g or YALI0A16379g or YALI0D25630g or YALI0E07766g or YALI0E17787g | 12702265
alcohol dehydrogenase, (acetaldehyde to ethanol) | acetaldehyde + H+ + NADH → ethanol + NAD | cytoplasm | 1.1.1.1 | YALI0A15147g or YALI0A16379g or YALI0D25630g or YALI0E07766g or YALI0E17787g | 12499363
acetaldehyde dehydrogenase | acetaldehyde + H2O + NAD → acetate + H+ + NADH | cytoplasm | 1.2.1.3 | YALI0C03025g or YALI0D07942g or YALI0E00264g or YALI0F04444g | -
aspartate transaminase | L-glutamate + oxaloacetate → 2-oxoglutarate + L-aspartate | mitochondrion | 2.6.1.1 | YALI0B02178g or YALI0F29337g | 1482685
L-erythro-4-hydroxyglutamate:2-oxoglutarate aminotransferase | 2-oxoglutarate + erythro-4-hydroxy-L-glutamic acid → L-glutamate + 4-hydroxy-2-oxoglutarate | mitochondrion | 2.6.1.1 | YALI0B02178g or YALI0F29337g | -
aspartate transaminase | 2-oxoglutarate + L-aspartate ⇌ L-glutamate + oxaloacetate | peroxisome | 2.6.1.1 | YALI0B02178g or YALI0F29337g | 9288922
tyrosine transaminase | 3-(4-hydroxyphenyl)pyruvate + L-glutamate → 2-oxoglutarate + L-tyrosine | peroxisome | 2.6.1.1 | YALI0B02178g or YALI0F29337g | -
L-erythro-4-hydroxyglutamate:2-oxoglutarate aminotransferase | 2-oxoglutarate + erythro-4-hydroxy-L-glutamic acid → 4-hydroxy-2-oxoglutarate + L-glutamate | peroxisome | 2.6.1.1 | YALI0B02178g or YALI0F29337g | -

Genes: YALI0E08360g, YALI0E20977g, YALI0E28787g, YALI0A15147g, YALI0A16379g, YALI0D25630g, YALI0E07766g, YALI0E17787g, YALI0F09603g, YALI0C03025g, YALI0D07942g, YALI0E00264g, YALI0F04444g, YALI0B02178g, YALI0F29337g, YALI0E01254g, YALI0F26191g, YALI0C05258g

Subsystem: Tyrosine metabolism